One subsystem of Path2Models BMID000000141323, a genome-scale metabolic model of Streptococcus pasteurianus (strain ATCC 43144 / JCM 5346 / CDC 1723-81): 11 reactions and 12 genes.
The model assigns no subsystems; reactions are grouped by the KEGG pathway of their KEGG reaction, so a group may be only a fragment of its pathway. Arrows are two-way because the pipeline did not curate directions.

reaction | equation | compartment | EC | gene rule | PMID
ATP:FMN adenylyltransferase | H(+) + ATP + flavin mononucleotide <=> diphosphate(3-) + FAD | intracellular | 2.7.7.2 | SGPB_1019 or MetaCyc_GJYA_1086_MONOMER | -
GTP 7,8-8,9-dihydrolase (diphosphate-forming) | 3 H2O + GTP <=> 2 H(+) + diphosphate(3-) + formate + 2,5-diamino-4-hydroxy-6-(5-phosphonatoribosylamino)pyrimidine(3-) | intracellular | 3.5.4.25 | SGPB_0569 or MetaCyc_GJYA_632_MONOMER | -
2,5-Diamino-6-hydroxy-4-(5-phosphoribosylamino)-pyrimidine 2-aminohydrolase | H(+) + H2O + 2,5-diamino-4-hydroxy-6-(5-phosphonatoribosylamino)pyrimidine(3-) <=> NH4(+) + 5-amino-6-(5-phospho-D-ribosylamino)uracil | intracellular | 3.5.4.26 | SGPB_0567 or MetaCyc_GJYA_630_MONOMER | -
5-amino-6-(5-phosphoribitylamino)uracil:NADP+ 1'-oxidoreductase | H(+) + 5-amino-6-(5-phospho-D-ribosylamino)uracil + NADPH <=> 5-amino-6-(5-phospho-D-ribitylamino)uracil + NADP(+) | intracellular | 1.1.1.193 | SGPB_0567 or MetaCyc_GJYA_630_MONOMER | -
R07280 | 5-amino-6-(D-ribitylamino)uracil + phosphate <=> 5-amino-6-(5-phospho-D-ribitylamino)uracil + H2O | intracellular | 3.1.3.- | - | -
FMNH2:NADP+ oxidoreductase | 2 H(+) + flavin mononucleotide + NADPH <=> FMNH2 + NADP(+) | intracellular | 1.5.1.-, 1.5.1.29, 1.5.1.38, 1.5.1.39 | MetaCyc_GJYA_235_MONOMER or MetaCyc_GJYA_1823_MONOMER | -
D-ribulose 5-phosphate formate-lyase (L-3,4-dihydroxybutan-2-one 4-phosphate-forming) | H(+) + 1-deoxy-L-glycero-tetrulose 4-phosphate + formate <=> D-ribulose 5-phosphate(2-) | intracellular | 4.1.99.12 | SGPB_0569 or MetaCyc_GJYA_632_MONOMER | -
ATP:riboflavin 5'-phosphotransferase | H(+) + flavin mononucleotide + ADP <=> riboflavin + ATP | intracellular | 2.7.1.26 | SGPB_1019 or MetaCyc_GJYA_1086_MONOMER | -
6,7-Dimethyl-8-(1-D-ribityl)lumazine:6,7-dimethyl-8-(1-D-ribityl)lumazine 2,3-butanediyltransferase | H(+) + riboflavin + 5-amino-6-(D-ribitylamino)uracil <=> H(+) + 2 6,7-dimethyl-8-(1-D-ribityl)lumazine | intracellular | 2.5.1.9 | SGPB_0568 or MetaCyc_GJYA_633_MONOMER or MetaCyc_GJYA_631_MONOMER | -
5-amino-6-(D-ribitylamino)uracil butanedionetransferase | H(+) + 6,7-dimethyl-8-(1-D-ribityl)lumazine + 2 H2O + phosphate <=> H(+) + 1-deoxy-L-glycero-tetrulose 4-phosphate + 5-amino-6-(D-ribitylamino)uracil | intracellular | 2.5.1.78, 2.5.1.9 | SGPB_0570 or MetaCyc_GJYA_633_MONOMER | -
CTP:riboflavin 5'-phosphotransferase | H(+) + CDP + flavin mononucleotide <=> riboflavin + CTP(3-) | intracellular | 2.7.1.161 | SGPB_1019 | -

Genes: SGPB_0569, MetaCyc_GJYA_632_MONOMER, SGPB_1019, MetaCyc_GJYA_1086_MONOMER, SGPB_0567, MetaCyc_GJYA_630_MONOMER, SGPB_0570, MetaCyc_GJYA_633_MONOMER, SGPB_0568, MetaCyc_GJYA_631_MONOMER, MetaCyc_GJYA_235_MONOMER, MetaCyc_GJYA_1823_MONOMER

Subsystem: Riboflavin metabolism